Galactose metabolism - Microbulbifer sp. A4B17
KEGG pathway mii00052
Organism: Microbulbifer sp. A4B17 (Prokaryotes > Bacteria > other Gammaproteobacteria > Microbulbifer)
Genes are placed on KEGG's reference pathway by orthology. The organism may not use every step.
Class: Metabolism > Carbohydrate metabolism

## UDP-Galf biosynthesis, UDP-Glc => UDP-Galf (module M01004, complete in this genome)
Step 1: UDP-glucose <=> UDP-alpha-D-galactose (R00291, EC 5.1.3.2). Catalysed by UDP-glucose 4-epimerase: galE (BTJ40_02280), BTJ40_21950.
Step 2: UDP-alpha-D-galactose <=> UDP-alpha-D-galactofuranose (R00505, EC 5.4.99.9). Catalysed by UDP-galactopyranose mutase: glf (BTJ40_14110).

## Further reactions
D-Tagatose 6-phosphate <=> D-Tagatose 1,6-bisphosphate. D-Tagatose 6-phosphate + ATP <=> D-Tagatose 1,6-bisphosphate + ADP (R03236, EC 2.7.1.11). Catalysed by ATP-dependent phosphofructokinase / diphosphate-dependent phosphofructokinase: BTJ40_17745.
alpha-D-Glucose <=> alpha-D-Glucose 6-phosphate. ATP + alpha-D-Glucose <=> ADP + alpha-D-Glucose 6-phosphate (R01786, EC 2.7.1.2). Catalysed by glucokinase: glk (BTJ40_19765).
Sucrose => D-Glucose + D-Fructose. Sucrose + H2O <=> D-Fructose + D-Glucose (R00801, EC 3.2.1.20, 3.2.1.26). Catalysed by alpha-glucosidase: BTJ40_19620; beta-fructofuranosidase: BTJ40_07500.
Raffinose => Melibiose. Raffinose + H2O <=> Melibiose + D-Fructose (R02410, EC 3.2.1.26). Catalysed by beta-fructofuranosidase: BTJ40_07500.
Stachyose => D-Gal alpha 1->6D-Gal alpha 1->6D-Glucose. Stachyose + H2O <=> D-Gal alpha 1->6D-Gal alpha 1->6D-Glucose + D-Fructose (R03635, EC 3.2.1.26). Catalysed by beta-fructofuranosidase: BTJ40_07500.
D-Glucose 1-phosphate <=> UDP-glucose. UTP + D-Glucose 1-phosphate <=> Diphosphate + UDP-glucose (R00289, EC 2.7.7.9). Catalysed by UTP--glucose-1-phosphate uridylyltransferase: galU (BTJ40_02895).
D-Glucose 1-phosphate <=> alpha-D-Glucose 6-phosphate (R00959, EC 5.4.2.2). Catalysed by phosphomannomutase / phosphoglucomutase: BTJ40_21625.

## Modules complete in this genome
UDP-Galf biosynthesis, UDP-Glc => UDP-Galf (M01004)
